Biosynthesis of secondary metabolites - Nocardioides panacisoli (part 1 of 2)
KEGG pathway npc01110
Organism: Nocardioides panacisoli (Prokaryotes > Bacteria > Actinomycetota > Nocardioides)
Genes are placed on KEGG's reference pathway by orthology. The organism may not use every step.
Class: Pathway map

## Valine/isoleucine biosynthesis, pyruvate => valine / 2-oxobutanoate => isoleucine (module M00019, complete in this genome)
1) Pyruvate <=> (S)-2-Acetolactate. (S)-2-Acetolactate + CO2 <=> 2 Pyruvate (R00226, EC 2.2.1.6). Catalysed by acetolactate synthase I/II/III large subunit: KUV85_01970; acetolactate synthase I/III small subunit: ilvN (KUV85_01975).
2) (S)-2-Acetolactate <=> 3-Hydroxy-3-methyl-2-oxobutanoic acid (R05071, EC 1.1.1.86). Catalysed by ketol-acid reductoisomerase: ilvC (KUV85_01980).
3) 3-Hydroxy-3-methyl-2-oxobutanoic acid <=> (R)-2,3-Dihydroxy-3-methylbutanoate. (R)-2,3-Dihydroxy-3-methylbutanoate + NADP+ <=> 3-Hydroxy-3-methyl-2-oxobutanoic acid + NADPH + H+ (R04440, EC 1.1.1.86). Catalysed by ketol-acid reductoisomerase: ilvC.
- Alternative to steps 2-3: (S)-2-Acetolactate => (R)-2,3-Dihydroxy-3-methylbutanoate. (R)-2,3-Dihydroxy-3-methylbutanoate + NADP+ <=> (S)-2-Acetolactate + NADPH + H+ (R04439, EC 1.1.1.86). Catalysed by ketol-acid reductoisomerase: ilvC.
4) (R)-2,3-Dihydroxy-3-methylbutanoate <=> 3-Methyl-2-oxobutanoic acid. (R)-2,3-Dihydroxy-3-methylbutanoate <=> 3-Methyl-2-oxobutanoic acid + H2O (R04441, EC 4.2.1.9). Catalysed by dihydroxy-acid dehydratase: ilvD (KUV85_01950).
5) 3-Methyl-2-oxobutanoic acid <=> L-Valine. L-Valine + 2-Oxoglutarate <=> 3-Methyl-2-oxobutanoic acid + L-Glutamate (R01214, EC 2.6.1.42). Catalysed by branched-chain amino acid aminotransferase: KUV85_02075, KUV85_06045.
6) New starting compound: 2-Oxobutanoate <=> (S)-2-Aceto-2-hydroxybutanoate. Pyruvate + 2-Oxobutanoate <=> (S)-2-Aceto-2-hydroxybutanoate + CO2 (R08648, EC 2.2.1.6). Catalysed by acetolactate synthase I/II/III large subunit: KUV85_01970; acetolactate synthase I/III small subunit: ilvN.
7) (S)-2-Aceto-2-hydroxybutanoate <=> (R)-3-Hydroxy-3-methyl-2-oxopentanoate (R05069, EC 1.1.1.86). Catalysed by ketol-acid reductoisomerase: ilvC.
8) (R)-3-Hydroxy-3-methyl-2-oxopentanoate <=> (R)-2,3-Dihydroxy-3-methylpentanoate. (R)-2,3-Dihydroxy-3-methylpentanoate + NADP+ <=> (R)-3-Hydroxy-3-methyl-2-oxopentanoate + NADPH + H+ (R05068, EC 1.1.1.86). Catalysed by ketol-acid reductoisomerase: ilvC.
9) (R)-2,3-Dihydroxy-3-methylpentanoate <=> (S)-3-Methyl-2-oxopentanoic acid. (R)-2,3-Dihydroxy-3-methylpentanoate <=> (S)-3-Methyl-2-oxopentanoic acid + H2O (R05070, EC 4.2.1.9). Catalysed by dihydroxy-acid dehydratase: ilvD.
10) (S)-3-Methyl-2-oxopentanoic acid <=> L-Isoleucine. L-Isoleucine + 2-Oxoglutarate <=> (S)-3-Methyl-2-oxopentanoic acid + L-Glutamate (R02199, EC 2.6.1.42). Catalysed by branched-chain amino acid aminotransferase: KUV85_02075, KUV85_06045.

## Histidine biosynthesis, PRPP => histidine (module M00026, complete in this genome)
1) 5-Phospho-alpha-D-ribose 1-diphosphate <=> 1-(5-Phospho-D-ribosyl)-ATP. 1-(5-Phospho-D-ribosyl)-ATP + Diphosphate <=> ATP + 5-Phospho-alpha-D-ribose 1-diphosphate (R01071, EC 2.4.2.17). Catalysed by ATP phosphoribosyltransferase: hisG (KUV85_05680).
2) 1-(5-Phospho-D-ribosyl)-ATP <=> Phosphoribosyl-AMP. 1-(5-Phospho-D-ribosyl)-ATP + H2O <=> Phosphoribosyl-AMP + Diphosphate (R04035, EC 3.6.1.31). Catalysed by phosphoribosyl-ATP pyrophosphohydrolase: KUV85_05685.
3) Phosphoribosyl-AMP <=> 5-(5-Phospho-D-ribosylaminoformimino)-1-(5-phosphoribosyl)-imidazole-4-carboxamide. Phosphoribosyl-AMP + H2O <=> 5-(5-Phospho-D-ribosylaminoformimino)-1-(5-phosphoribosyl)-imidazole-4-carboxamide (R04037, EC 3.5.4.19). Catalysed by phosphoribosyl-AMP cyclohydrolase: hisI (KUV85_03510).
4) 5-(5-Phospho-D-ribosylaminoformimino)-1-(5-phosphoribosyl)-imidazole-4-carboxamide <=> N-(5'-Phospho-D-1'-ribulosylformimino)-5-amino-1-(5''-phospho-D-ribosyl)-4-imidazolecarboxamide (R04640, EC 5.3.1.16). Catalysed by phosphoribosyl isomerase A: priA (KUV85_03500).
5) N-(5'-Phospho-D-1'-ribulosylformimino)-5-amino-1-(5''-phospho-D-ribosyl)-4-imidazolecarboxamide <=> D-erythro-1-(Imidazol-4-yl)glycerol 3-phosphate. N-(5'-Phospho-D-1'-ribulosylformimino)-5-amino-1-(5''-phospho-D-ribosyl)-4-imidazolecarboxamide + L-Glutamine <=> D-erythro-1-(Imidazol-4-yl)glycerol 3-phosphate + 1-(5'-Phosphoribosyl)-5-amino-4-imidazolecarboxamide + L-Glutamate (R04558, EC 4.3.2.10). Catalysed by imidazole glycerol-phosphate synthase subunit HisF: hisF (KUV85_03505); imidazole glycerol-phosphate synthase subunit HisH: hisH (KUV85_03495).
6) D-erythro-1-(Imidazol-4-yl)glycerol 3-phosphate <=> 3-(Imidazol-4-yl)-2-oxopropyl phosphate. D-erythro-1-(Imidazol-4-yl)glycerol 3-phosphate <=> 3-(Imidazol-4-yl)-2-oxopropyl phosphate + H2O (R03457, EC 4.2.1.19). Catalysed by imidazoleglycerol-phosphate dehydratase: hisB (KUV85_03490).
7) 3-(Imidazol-4-yl)-2-oxopropyl phosphate <=> L-Histidinol phosphate. L-Histidinol phosphate + 2-Oxoglutarate <=> 3-(Imidazol-4-yl)-2-oxopropyl phosphate + L-Glutamate (R03243, EC 2.6.1.9). Catalysed by histidinol-phosphate aminotransferase: KUV85_03485, cobC (KUV85_07260), hisC (KUV85_15195).
8) L-Histidinol phosphate <=> L-Histidinol. L-Histidinol phosphate + H2O <=> L-Histidinol + Orthophosphate (R03013, EC 3.1.3.15). Catalysed by histidinol-phosphatase: KUV85_08385.
9) L-Histidinol <=> L-Histidinal. L-Histidinol + NAD+ <=> L-Histidinal + NADH + H+ (R03012, EC 1.1.1.23). Catalysed by histidinol dehydrogenase: hisD (KUV85_03480).
10) L-Histidinal <=> L-Histidine. L-Histidinal + H2O + NAD+ <=> L-Histidine + NADH + H+ (R01163, EC 1.1.1.23). Catalysed by histidinol dehydrogenase: hisD.

## Siroheme biosynthesis, glutamyl-tRNA => siroheme (module M00846, complete in this genome)
1) L-Glutamyl-tRNA(Glu) <=> (S)-4-Amino-5-oxopentanoate. L-Glutamyl-tRNA(Glu) + NADPH + H+ <=> (S)-4-Amino-5-oxopentanoate + tRNA(Glu) + NADP+ (R04109, EC 1.2.1.70). Catalysed by glutamyl-tRNA reductase: KUV85_15815.
2) (S)-4-Amino-5-oxopentanoate <=> 5-Aminolevulinate. 5-Aminolevulinate <=> (S)-4-Amino-5-oxopentanoate (R02272, EC 5.4.3.8). Catalysed by glutamate-1-semialdehyde 2,1-aminomutase: hemL (KUV85_15845).
3) 5-Aminolevulinate <=> Porphobilinogen. 2 5-Aminolevulinate <=> Porphobilinogen + 2 H2O (R00036, EC 4.2.1.24). Catalysed by porphobilinogen synthase: hemB (KUV85_15830).
4) Porphobilinogen <=> Hydroxymethylbilane. 4 Porphobilinogen + H2O <=> Hydroxymethylbilane + 4 Ammonia (R00084, EC 2.5.1.61). Catalysed by hydroxymethylbilane synthase: hemC (KUV85_15820).
5) Hydroxymethylbilane <=> Uroporphyrinogen III. Hydroxymethylbilane <=> Uroporphyrinogen III + H2O (R03165, EC 4.2.1.75). Catalysed by uroporphyrinogen-III synthase: KUV85_12465; uroporphyrinogen III methyltransferase / synthase: KUV85_15825.
6) Uroporphyrinogen III <=> Precorrin 2. 2 S-Adenosyl-L-methionine + Uroporphyrinogen III <=> 2 S-Adenosyl-L-homocysteine + Precorrin 2 (R03194, EC 2.1.1.107). Catalysed by uroporphyrin-III C-methyltransferase / precorrin-2 dehydrogenase / sirohydrochlorin ferrochelatase: cobA (KUV85_04850); uroporphyrinogen III methyltransferase / synthase: KUV85_15825.
7) Precorrin 2 <=> Sirohydrochlorin. Precorrin 2 + NAD+ <=> Sirohydrochlorin + NADH + H+ (R03947, EC 1.3.1.76). Catalysed by uroporphyrin-III C-methyltransferase / precorrin-2 dehydrogenase / sirohydrochlorin ferrochelatase: cobA.
8) Sirohydrochlorin <=> Siroheme. Siroheme + 2 H+ <=> Fe2+ + Sirohydrochlorin (R02864, EC 4.99.1.4). Catalysed by uroporphyrin-III C-methyltransferase / precorrin-2 dehydrogenase / sirohydrochlorin ferrochelatase: cobA.

## Threonine biosynthesis, aspartate => homoserine => threonine (module M00018, complete in this genome)
1) L-Aspartate <=> 4-Phospho-L-aspartate. ATP + L-Aspartate <=> ADP + 4-Phospho-L-aspartate (R00480, EC 2.7.2.4). Catalysed by aspartate kinase: KUV85_15340.
2) 4-Phospho-L-aspartate <=> L-Aspartate 4-semialdehyde. L-Aspartate 4-semialdehyde + Orthophosphate + NADP+ <=> 4-Phospho-L-aspartate + NADPH + H+ (R02291, EC 1.2.1.11). Catalysed by aspartate-semialdehyde dehydrogenase: KUV85_15345.
3) L-Aspartate 4-semialdehyde <=> L-Homoserine. L-Homoserine + NAD+ <=> L-Aspartate 4-semialdehyde + NADH + H+ (R01773, EC 1.1.1.3). Catalysed by homoserine dehydrogenase: KUV85_08110. Alternatively: L-Homoserine + NADP+ <=> L-Aspartate 4-semialdehyde + NADPH + H+ (R01775, EC 1.1.1.3). Catalysed by homoserine dehydrogenase: KUV85_08110.
4) L-Homoserine <=> O-Phospho-L-homoserine. ATP + L-Homoserine <=> ADP + O-Phospho-L-homoserine (R01771, EC 2.7.1.39). Catalysed by homoserine kinase: thrB (KUV85_08100).
5) O-Phospho-L-homoserine <=> L-Threonine. O-Phospho-L-homoserine + H2O <=> L-Threonine + Orthophosphate (R01466, EC 4.2.3.1). Catalysed by threonine synthase: thrC (KUV85_08105), thrC (KUV85_17135).

## Ornithine-ammonia cycle (module M00978, complete in this genome)
1) Ammonia <=> L-Glutamine. ATP + L-Glutamate + Ammonia <=> ADP + Orthophosphate + L-Glutamine (R00253, EC 6.3.1.2). Catalysed by glutamine synthetase: glnA (KUV85_06555), KUV85_06650.
2) L-Glutamine <=> Carbamoyl phosphate. 2 ATP + L-Glutamine + HCO3- + H2O <=> 2 ADP + Orthophosphate + L-Glutamate + Carbamoyl phosphate (R00575, EC 6.3.5.5). Catalysed by carbamoyl-phosphate synthase large subunit: carB (KUV85_05790); carbamoyl-phosphate synthase small subunit: carA (KUV85_05795).
3) Carbamoyl phosphate <=> L-Citrulline. Carbamoyl phosphate + L-Ornithine <=> Orthophosphate + L-Citrulline (R01398, EC 2.1.3.3). Catalysed by ornithine carbamoyltransferase: argF (KUV85_05590).
4) L-Citrulline <=> N-(L-Arginino)succinate. ATP + L-Citrulline + L-Aspartate <=> AMP + Diphosphate + N-(L-Arginino)succinate (R01954, EC 6.3.4.5). Catalysed by argininosuccinate synthase: argG (KUV85_05580).
5) N-(L-Arginino)succinate <=> L-Arginine. N-(L-Arginino)succinate <=> Fumarate + L-Arginine (R01086, EC 4.3.2.1). Catalysed by argininosuccinate lyase: argH (KUV85_05570).
6) L-Arginine <=> CO2 + Ammonia. L-Arginine + 2 H2O <=> L-Ornithine + CO2 + 2 Ammonia (R13308, EC 3.5.3.27). Catalysed by arginine dihydrolase: KUV85_08145.

## Leucine biosynthesis, 2-oxoisovalerate => 2-oxoisocaproate (module M00432, complete in this genome)
1) 3-Methyl-2-oxobutanoic acid + Acetyl-CoA <=> alpha-Isopropylmalate. alpha-Isopropylmalate + CoA <=> Acetyl-CoA + 3-Methyl-2-oxobutanoic acid + H2O (R01213, EC 2.3.3.13). Catalysed by 2-isopropylmalate synthase: cimA (KUV85_02095), leuA (KUV85_07575).
2) alpha-Isopropylmalate <=> (2R,3S)-3-Isopropylmalate. alpha-Isopropylmalate <=> 2-Isopropylmaleate + H2O (R03968, EC 4.2.1.33). Catalysed by 3-isopropylmalate/(R)-2-methylmalate dehydratase large subunit: leuC (KUV85_02370); 3-isopropylmalate/(R)-2-methylmalate dehydratase small subunit: leuD (KUV85_02375). Then: (2R,3S)-3-Isopropylmalate <=> 2-Isopropylmaleate + H2O (R04001, EC 4.2.1.33). Catalysed by 3-isopropylmalate/(R)-2-methylmalate dehydratase large subunit: leuC; 3-isopropylmalate/(R)-2-methylmalate dehydratase small subunit: leuD.
3) (2R,3S)-3-Isopropylmalate => 4-Methyl-2-oxopentanoate. (2R,3S)-3-Isopropylmalate + NAD+ <=> (2S)-2-Isopropyl-3-oxosuccinate + NADH + H+ (R04426, EC 1.1.1.85). Catalysed by 3-isopropylmalate dehydrogenase: KUV85_02070. Then: 4-Methyl-2-oxopentanoate + CO2 <=> (2S)-2-Isopropyl-3-oxosuccinate (R01652). Non-enzymatic.

## Heme biosynthesis, plants and bacteria, glutamate => heme (module M00121, partly present)
1) L-Glutamate <=> L-Glutamyl-tRNA(Glu). tRNA(Glu) + L-Glutamate + ATP <=> L-Glutamyl-tRNA(Glu) + Diphosphate + AMP (R05578, EC 6.1.1.17). Catalysed by glutamyl-tRNA synthetase: gltX (KUV85_02185).
2) L-Glutamyl-tRNA(Glu) <=> (S)-4-Amino-5-oxopentanoate. Reaction R04109 (KUV85_15815), as in step 1 of module M00846.
3) (S)-4-Amino-5-oxopentanoate <=> 5-Aminolevulinate. Reaction R02272 (hemL), as in step 2 of module M00846.
4) 5-Aminolevulinate <=> Porphobilinogen. Reaction R00036 (hemB), as in step 3 of module M00846.
5) Porphobilinogen <=> Hydroxymethylbilane. Reaction R00084 (hemC), as in step 4 of module M00846.
6) Hydroxymethylbilane <=> Uroporphyrinogen III. Reaction R03165 (KUV85_12465, KUV85_15825), as in step 5 of module M00846.
7) Uroporphyrinogen III <=> Coproporphyrinogen III. Uroporphyrinogen III <=> Coproporphyrinogen III + 4 CO2 (R03197, EC 4.1.1.37). Catalysed by uroporphyrinogen decarboxylase: hemE (KUV85_16970).
8) Coproporphyrinogen III <=> Protoporphyrinogen IX. Reaction R03220 or R06895. No gene is listed for this step.
9) Protoporphyrinogen IX <=> Protoporphyrin. Protoporphyrinogen IX + 3 Oxygen <=> Protoporphyrin + 3 Hydrogen peroxide (R03222, EC 1.3.3.4). Catalysed by protoporphyrinogen/coproporphyrinogen III oxidase: KUV85_16990.
10) Protoporphyrin <=> Heme. Protoporphyrin + Fe2+ <=> Heme + 2 H+ (R00310, EC 4.98.1.1). Catalysed by protoporphyrin/coproporphyrin ferrochelatase: KUV85_03755.

## C5 isoprenoid biosynthesis, non-mevalonate pathway (module M00096, partly present)
1) D-Glyceraldehyde 3-phosphate + Pyruvate <=> 1-Deoxy-D-xylulose 5-phosphate. Pyruvate + D-Glyceraldehyde 3-phosphate <=> 1-Deoxy-D-xylulose 5-phosphate + CO2 (R05636, EC 2.2.1.7). Catalysed by 1-deoxy-D-xylulose-5-phosphate synthase: dxs (KUV85_03950).
2) 1-Deoxy-D-xylulose 5-phosphate <=> 2-C-Methyl-D-erythritol 4-phosphate. 2-C-Methyl-D-erythritol 4-phosphate + NADP+ <=> 1-Deoxy-D-xylulose 5-phosphate + NADPH + H+ (R05688, EC 1.1.1.267). Catalysed by 1-deoxy-D-xylulose-5-phosphate reductoisomerase: dxr (KUV85_07765).
3) 2-C-Methyl-D-erythritol 4-phosphate <=> 4-(Cytidine 5'-diphospho)-2-C-methyl-D-erythritol. 2-C-Methyl-D-erythritol 4-phosphate + CTP <=> 4-(Cytidine 5'-diphospho)-2-C-methyl-D-erythritol + Diphosphate (R05633, EC 2.7.7.60). Catalysed by 2-C-methyl-D-erythritol 4-phosphate cytidylyltransferase: KUV85_10140, KUV85_10145.
4) 4-(Cytidine 5'-diphospho)-2-C-methyl-D-erythritol <=> 2-Phospho-4-(cytidine 5'-diphospho)-2-C-methyl-D-erythritol. 4-(Cytidine 5'-diphospho)-2-C-methyl-D-erythritol + ATP <=> 2-Phospho-4-(cytidine 5'-diphospho)-2-C-methyl-D-erythritol + ADP (R05634, EC 2.7.1.148). Catalysed by 4-diphosphocytidyl-2-C-methyl-D-erythritol kinase: KUV85_10525.
5) 2-Phospho-4-(cytidine 5'-diphospho)-2-C-methyl-D-erythritol <=> 2-C-Methyl-D-erythritol 2,4-cyclodiphosphate. 2-Phospho-4-(cytidine 5'-diphospho)-2-C-methyl-D-erythritol <=> 2-C-Methyl-D-erythritol 2,4-cyclodiphosphate + CMP (R05637, EC 4.6.1.12). Catalysed by 2-C-methyl-D-erythritol 2,4-cyclodiphosphate synthase: ispF (KUV85_10125).
6) 2-C-Methyl-D-erythritol 2,4-cyclodiphosphate <=> 1-Hydroxy-2-methyl-2-butenyl 4-diphosphate. 2-C-Methyl-D-erythritol 2,4-cyclodiphosphate + 2 Reduced ferredoxin <=> 1-Hydroxy-2-methyl-2-butenyl 4-diphosphate + H2O + 2 Oxidized ferredoxin (R08689, EC 1.17.7.1). Catalysed by (E)-4-hydroxy-3-methylbut-2-enyl-diphosphate synthase: ispG (KUV85_07755). Alternatively: 1-Hydroxy-2-methyl-2-butenyl 4-diphosphate + H2O + Oxidized flavodoxin <=> 2-C-Methyl-D-erythritol 2,4-cyclodiphosphate + Reduced flavodoxin (R10859, EC 1.17.7.3). Catalysed by (E)-4-hydroxy-3-methylbut-2-enyl-diphosphate synthase: ispG.
7) 1-Hydroxy-2-methyl-2-butenyl 4-diphosphate <=> Isopentenyl diphosphate. 1-Hydroxy-2-methyl-2-butenyl 4-diphosphate + 2 Reduced ferredoxin + 2 H+ <=> Isopentenyl diphosphate + 2 Oxidized ferredoxin + H2O (R05884, EC 1.17.7.4). Catalysed by 4-hydroxy-3-methylbut-2-en-1-yl diphosphate reductase: KUV85_17495.
8) Isopentenyl diphosphate <=> Dimethylallyl diphosphate. Reaction R01123. No gene is listed for this step.

## Lysine biosynthesis, DAP aminotransferase pathway, aspartate => lysine (module M00527, partly present)
1) L-Aspartate <=> 4-Phospho-L-aspartate. Reaction R00480 (KUV85_15340), as in step 1 of module M00018.
2) 4-Phospho-L-aspartate <=> L-Aspartate 4-semialdehyde. Reaction R02291 (KUV85_15345), as in step 2 of module M00018.
3) L-Aspartate 4-semialdehyde <=> (2S,4S)-4-Hydroxy-2,3,4,5-tetrahydrodipicolinate. L-Aspartate 4-semialdehyde + Pyruvate <=> (2S,4S)-4-Hydroxy-2,3,4,5-tetrahydrodipicolinate + H2O (R10147, EC 4.3.3.7). Catalysed by 4-hydroxy-tetrahydrodipicolinate synthase: dapA (KUV85_06460).
4) (2S,4S)-4-Hydroxy-2,3,4,5-tetrahydrodipicolinate <=> 2,3,4,5-Tetrahydrodipicolinate. 2,3,4,5-Tetrahydrodipicolinate + NAD+ + H2O <=> (2S,4S)-4-Hydroxy-2,3,4,5-tetrahydrodipicolinate + NADH + H+ (R04198, EC 1.17.1.8). Catalysed by 4-hydroxy-tetrahydrodipicolinate reductase: dapB (KUV85_07650). Alternatively: 2,3,4,5-Tetrahydrodipicolinate + NADP+ + H2O <=> (2S,4S)-4-Hydroxy-2,3,4,5-tetrahydrodipicolinate + NADPH + H+ (R04199, EC 1.17.1.8). Catalysed by 4-hydroxy-tetrahydrodipicolinate reductase: dapB.
5) 2,3,4,5-Tetrahydrodipicolinate <=> LL-2,6-Diaminoheptanedioate. Reaction R07613. No gene is listed for this step.
6) LL-2,6-Diaminoheptanedioate <=> meso-2,6-Diaminoheptanedioate (R02735, EC 5.1.1.7). Catalysed by diaminopimelate epimerase: dapF (KUV85_10365).
7) meso-2,6-Diaminoheptanedioate <=> L-Lysine. meso-2,6-Diaminoheptanedioate <=> L-Lysine + CO2 (R00451, EC 4.1.1.20). Catalysed by diaminopimelate decarboxylase: lysA (KUV85_08115).

## Menaquinone biosynthesis, chorismate (+ polyprenyl-PP) => menaquinol (module M00116, partly present)
1) Chorismate <=> Isochorismate (R01717, EC 5.4.4.2). Catalysed by menaquinone-specific isochorismate synthase: KUV85_15930.
2) Isochorismate <=> 2-Succinyl-5-enolpyruvyl-6-hydroxy-3-cyclohexene-1-carboxylate. Isochorismate + 2-Oxoglutarate <=> 2-Succinyl-5-enolpyruvyl-6-hydroxy-3-cyclohexene-1-carboxylate + CO2 (R08165, EC 2.2.1.9). Catalysed by 2-succinyl-5-enolpyruvyl-6-hydroxy-3-cyclohexene-1-carboxylate synthase: menD (KUV85_15910).
3) 2-Succinyl-5-enolpyruvyl-6-hydroxy-3-cyclohexene-1-carboxylate <=> (1R,6R)-6-Hydroxy-2-succinylcyclohexa-2,4-diene-1-carboxylate. Reaction R08166. No gene is listed for this step.
4) (1R,6R)-6-Hydroxy-2-succinylcyclohexa-2,4-diene-1-carboxylate <=> 2-Succinylbenzoate. 2-Succinylbenzoate + H2O <=> (1R,6R)-6-Hydroxy-2-succinylcyclohexa-2,4-diene-1-carboxylate (R04031, EC 4.2.1.113). Catalysed by o-succinylbenzoate synthase: KUV85_15905.
5) 2-Succinylbenzoate <=> 2-Succinylbenzoyl-CoA. ATP + 2-Succinylbenzoate + CoA <=> AMP + Diphosphate + 2-Succinylbenzoyl-CoA (R04030, EC 6.2.1.26). Catalysed by o-succinylbenzoate---CoA ligase: KUV85_15900.
6) 2-Succinylbenzoyl-CoA <=> 1,4-Dihydroxy-2-naphthoyl-CoA. 2-Succinylbenzoyl-CoA <=> 1,4-Dihydroxy-2-naphthoyl-CoA + H2O (R07263, EC 4.1.3.36). Catalysed by naphthoate synthase: KUV85_11930.
7) 1,4-Dihydroxy-2-naphthoyl-CoA <=> 1,4-Dihydroxy-2-naphthoate. Reaction R07262. No gene is listed for this step.
8) 1,4-Dihydroxy-2-naphthoate + all-trans-Polyprenyl diphosphate <=> Demethylmenaquinol. all-trans-Polyprenyl diphosphate + 1,4-Dihydroxy-2-naphthoate <=> Demethylmenaquinol + Diphosphate + CO2 (R10757, EC 2.5.1.74). Catalysed by 1,4-dihydroxy-2-naphthoate polyprenyltransferase: KUV85_15890.
9) Demethylmenaquinol <=> Menaquinol. Demethylmenaquinol + S-Adenosyl-L-methionine <=> Menaquinol + S-Adenosyl-L-homocysteine (R09736, EC 2.1.1.163). Catalysed by demethylmenaquinone methyltransferase / 2-methoxy-6-polyprenyl-1,4-benzoquinol methylase: KUV85_15945.

## Shikimate pathway, phosphoenolpyruvate + erythrose-4P => chorismate (module M00022, partly present)
1) Phosphoenolpyruvate + D-Erythrose 4-phosphate <=> 2-Dehydro-3-deoxy-D-arabino-heptonate 7-phosphate. Phosphoenolpyruvate + D-Erythrose 4-phosphate + H2O <=> 2-Dehydro-3-deoxy-D-arabino-heptonate 7-phosphate + Orthophosphate (R01826, EC 2.5.1.54). Catalysed by 3-deoxy-7-phosphoheptulonate synthase: KUV85_03080; 3-deoxy-7-phosphoheptulonate synthase: aroF (KUV85_03090).
2) 2-Dehydro-3-deoxy-D-arabino-heptonate 7-phosphate <=> 3-Dehydroquinate. 2-Dehydro-3-deoxy-D-arabino-heptonate 7-phosphate <=> 3-Dehydroquinate + Orthophosphate (R03083, EC 4.2.3.4). Catalysed by 3-dehydroquinate synthase: aroB (KUV85_05835).
3) 3-Dehydroquinate <=> 3-Dehydroshikimate. 3-Dehydroquinate <=> 3-Dehydroshikimate + H2O (R03084, EC 4.2.1.10). Catalysed by 3-dehydroquinate dehydratase II: KUV85_05830, aroQ (KUV85_14665).
4) 3-Dehydroshikimate <=> Shikimate. Reaction R02413. No gene is listed for this step.
5) Shikimate <=> Shikimate 3-phosphate. ATP + Shikimate <=> ADP + Shikimate 3-phosphate (R02412, EC 2.7.1.71). Catalysed by shikimate kinase: KUV85_05840.
6) Shikimate 3-phosphate <=> 5-O-(1-Carboxyvinyl)-3-phosphoshikimate. Phosphoenolpyruvate + Shikimate 3-phosphate <=> Orthophosphate + 5-O-(1-Carboxyvinyl)-3-phosphoshikimate (R03460, EC 2.5.1.19). Catalysed by 3-phosphoshikimate 1-carboxyvinyltransferase: aroA (KUV85_08365).
7) 5-O-(1-Carboxyvinyl)-3-phosphoshikimate <=> Chorismate. 5-O-(1-Carboxyvinyl)-3-phosphoshikimate <=> Chorismate + Orthophosphate (R01714, EC 4.2.3.5). Catalysed by chorismate synthase: aroC (KUV85_05845).

## Riboflavin biosynthesis, plants and bacteria, GTP => riboflavin/FMN/FAD (module M00125, partly present)
1) GTP <=> 2,5-Diamino-6-(5-phospho-D-ribosylamino)pyrimidin-4(3H)-one. GTP + 4 H2O <=> Formate + 2,5-Diamino-6-(5-phospho-D-ribosylamino)pyrimidin-4(3H)-one + 2 Orthophosphate (R00425, EC 3.5.4.25). Catalysed by 3,4-dihydroxy 2-butanone 4-phosphate synthase / GTP cyclohydrolase II: KUV85_05695.
2) 2,5-Diamino-6-(5-phospho-D-ribosylamino)pyrimidin-4(3H)-one <=> 5-Amino-6-(5'-phosphoribosylamino)uracil. 2,5-Diamino-6-(5-phospho-D-ribosylamino)pyrimidin-4(3H)-one + H2O <=> 5-Amino-6-(5'-phosphoribosylamino)uracil + Ammonia (R03459, EC 3.5.4.26). Catalysed by diaminohydroxyphosphoribosylaminopyrimidine deaminase / 5-amino-6-(5-phosphoribosylamino)uracil reductase: ribD (KUV85_05705).
3) 5-Amino-6-(5'-phosphoribosylamino)uracil <=> 5-Amino-6-(5'-phospho-D-ribitylamino)uracil. 5-Amino-6-(5'-phospho-D-ribitylamino)uracil + NADP+ <=> 5-Amino-6-(5'-phosphoribosylamino)uracil + NADPH + H+ (R03458, EC 1.1.1.193). Catalysed by diaminohydroxyphosphoribosylaminopyrimidine deaminase / 5-amino-6-(5-phosphoribosylamino)uracil reductase: ribD.
4) 5-Amino-6-(5'-phospho-D-ribitylamino)uracil <=> 5-Amino-6-(1-D-ribitylamino)uracil. Reaction R07280. No gene is listed for this step.
5) New starting compound: D-Ribulose 5-phosphate <=> L-3,4-Dihydroxybutan-2-one 4-phosphate. D-Ribulose 5-phosphate <=> L-3,4-Dihydroxybutan-2-one 4-phosphate + Formate (R07281, EC 4.1.99.12). Catalysed by 3,4-dihydroxy 2-butanone 4-phosphate synthase / GTP cyclohydrolase II: KUV85_05695.
6) 5-Amino-6-(1-D-ribitylamino)uracil + L-3,4-Dihydroxybutan-2-one 4-phosphate <=> 6,7-Dimethyl-8-(D-ribityl)lumazine. 5-Amino-6-(1-D-ribitylamino)uracil + L-3,4-Dihydroxybutan-2-one 4-phosphate <=> 6,7-Dimethyl-8-(D-ribityl)lumazine + 2 H2O + Orthophosphate (R04457, EC 2.5.1.78). Catalysed by 6,7-dimethyl-8-ribityllumazine synthase: ribH (KUV85_05690).
7) 6,7-Dimethyl-8-(D-ribityl)lumazine <=> Riboflavin. 2 6,7-Dimethyl-8-(D-ribityl)lumazine <=> Riboflavin + 5-Amino-6-(1-D-ribitylamino)uracil (R00066, EC 2.5.1.9). Catalysed by riboflavin synthase: KUV85_05700.
8) Riboflavin <=> FMN. Reaction R00549. No gene is listed for this step.
9) FMN <=> FAD. Reaction R00161. No gene is listed for this step.

## Glyoxylate cycle (module M00012, partly present)
1) Acetyl-CoA + Oxaloacetate <=> Citrate. Citrate + CoA <=> Acetyl-CoA + H2O + Oxaloacetate (R00351, EC 2.3.3.1). Catalysed by citrate synthase: KUV85_09605, KUV85_16360.
2) Citrate <=> cis-Aconitate. Citrate <=> cis-Aconitate + H2O (R01325, EC 4.2.1.3). Catalysed by aconitate hydratase: acnA (KUV85_03920), KUV85_07145.
3) cis-Aconitate <=> Isocitrate. Isocitrate <=> cis-Aconitate + H2O (R01900, EC 4.2.1.3). Catalysed by aconitate hydratase: acnA, KUV85_07145.
4) Isocitrate <=> Glyoxylate. Reaction R00479. No gene is listed for this step.
5) Acetyl-CoA + Glyoxylate <=> (S)-Malate. (S)-Malate + CoA <=> Acetyl-CoA + H2O + Glyoxylate (R00472, EC 2.3.3.9). Catalysed by malate synthase: KUV85_14875.
6) (S)-Malate <=> Oxaloacetate. (S)-Malate + NAD+ <=> Oxaloacetate + NADH + H+ (R00342, EC 1.1.1.37). Catalysed by malate dehydrogenase: KUV85_09250.

## Tryptophan biosynthesis, chorismate => tryptophan (module M00023, partly present)
1) Chorismate <=> Anthranilate. Reaction R00985 or R00986. No gene is listed for this step.
2) Anthranilate <=> N-(5-Phospho-D-ribosyl)anthranilate. N-(5-Phospho-D-ribosyl)anthranilate + Diphosphate <=> Anthranilate + 5-Phospho-alpha-D-ribose 1-diphosphate (R01073, EC 2.4.2.18). Catalysed by anthranilate phosphoribosyltransferase: trpD (KUV85_03215).
3) N-(5-Phospho-D-ribosyl)anthranilate <=> 1-(2-Carboxyphenylamino)-1-deoxy-D-ribulose 5-phosphate (R03509, EC 5.3.1.24). Catalysed by phosphoribosyl isomerase A: priA.
4) 1-(2-Carboxyphenylamino)-1-deoxy-D-ribulose 5-phosphate <=> Indoleglycerol phosphate. 1-(2-Carboxyphenylamino)-1-deoxy-D-ribulose 5-phosphate <=> Indoleglycerol phosphate + CO2 + H2O (R03508, EC 4.1.1.48). Catalysed by indole-3-glycerol phosphate synthase: trpC (KUV85_03535).
5) Indoleglycerol phosphate <=> L-Tryptophan. L-Serine + Indoleglycerol phosphate <=> L-Tryptophan + D-Glyceraldehyde 3-phosphate + H2O (R02722, EC 4.2.1.20). Catalysed by tryptophan synthase alpha chain: trpA (KUV85_03545); tryptophan synthase beta chain: trpB (KUV85_03540).

## Pantothenate biosynthesis, valine/L-aspartate => pantothenate (module M00119, partly present)
1) L-Valine <=> 3-Methyl-2-oxobutanoic acid. Reaction R01214 (KUV85_02075, KUV85_06045), as in step 5 of module M00019.
2) 3-Methyl-2-oxobutanoic acid <=> 2-Dehydropantoate. 5,10-Methylenetetrahydrofolate + 3-Methyl-2-oxobutanoic acid + H2O <=> Tetrahydrofolate + 2-Dehydropantoate (R01226, EC 2.1.2.11). Catalysed by 3-methyl-2-oxobutanoate hydroxymethyltransferase: panB (KUV85_06675).
3) 2-Dehydropantoate <=> (R)-Pantoate. Reaction R02472. No gene is listed for this step.
4) New starting compound: L-Aspartate <=> beta-Alanine. L-Aspartate <=> beta-Alanine + CO2 (R00489, EC 4.1.1.11). Catalysed by aspartate 1-decarboxylase: KUV85_15650.
5) (R)-Pantoate + beta-Alanine <=> Pantothenate. ATP + (R)-Pantoate + beta-Alanine <=> AMP + Diphosphate + Pantothenate (R02473, EC 6.3.2.1). Catalysed by pantoate--beta-alanine ligase: panC (KUV85_15645).

## Phenylalanine biosynthesis, chorismate => phenylpyruvate => phenylalanine (module M00024, partly present)
1) Chorismate <=> Prephenate (R01715, EC 5.4.99.5). Catalysed by chorismate mutase: KUV85_10030.
2) Prephenate <=> Phenylpyruvate. Prephenate <=> Phenylpyruvate + H2O + CO2 (R01373, EC 4.2.1.51). Catalysed by prephenate dehydratase: KUV85_14285.
3) Phenylpyruvate <=> L-Phenylalanine. L-Phenylalanine + 2-Oxoglutarate <=> Phenylpyruvate + L-Glutamate (R00694, EC 2.6.1.9). Catalysed by histidinol-phosphate aminotransferase: KUV85_03485, cobC, hisC.

## C10-C20 isoprenoid biosynthesis, bacteria (module M00364, partly present)
1) Dimethylallyl diphosphate + Isopentenyl diphosphate <=> Geranyl diphosphate. Dimethylallyl diphosphate + Isopentenyl diphosphate <=> Diphosphate + Geranyl diphosphate (R01658, EC 2.5.1.1). Catalysed by geranylgeranyl diphosphate synthase, type I: KUV85_02980.
2) Geranyl diphosphate + Isopentenyl diphosphate <=> trans,trans-Farnesyl diphosphate. Geranyl diphosphate + Isopentenyl diphosphate <=> Diphosphate + trans,trans-Farnesyl diphosphate (R02003, EC 2.5.1.10). Catalysed by geranylgeranyl diphosphate synthase, type I: KUV85_02980.
3) trans,trans-Farnesyl diphosphate + Isopentenyl diphosphate <=> Geranylgeranyl diphosphate. trans,trans-Farnesyl diphosphate + Isopentenyl diphosphate <=> Diphosphate + Geranylgeranyl diphosphate (R02061, EC 2.5.1.29). Catalysed by geranylgeranyl diphosphate synthase, type I: KUV85_02980.

## Further reactions
- Obtusifoliol <=> 4alpha-Methyl-5alpha-ergosta-8,14,24(28)-trien-3beta-ol. Obtusifoliol + 3 [Reduced NADPH---hemoprotein reductase] + 3 Oxygen <=> 4alpha-Methyl-5alpha-ergosta-8,14,24(28)-trien-3beta-ol + Formate + 3 [Oxidized NADPH---hemoprotein reductase] + 4 H2O (R05731, EC 1.14.14.154). Catalysed by sterol 14alpha-demethylase: KUV85_16450.
- Lanosterol <=> 4,4-Dimethyl-5alpha-cholesta-8,14,24-trien-3beta-ol. Lanosterol + 3 [Reduced NADPH---hemoprotein reductase] + 3 Oxygen <=> 4,4-Dimethyl-5alpha-cholesta-8,14,24-trien-3beta-ol + Formate + 3 [Oxidized NADPH---hemoprotein reductase] + 4 H2O (R05640, EC 1.14.14.154). Catalysed by sterol 14alpha-demethylase: KUV85_16450.
- OPC8-CoA <=> trans-2-Enoyl-OPC8-CoA. OPC8-CoA + FAD <=> trans-2-Enoyl-OPC8-CoA + FADH2 (R07888, EC 1.3.3.6). Catalysed by acyl-CoA oxidase: KUV85_15505.
- 3-Oxo-OPC8-CoA <=> OPC6-CoA. OPC6-CoA + Acetyl-CoA <=> CoA + 3-Oxo-OPC8-CoA (R07891, EC 2.3.1.16). Catalysed by acetyl-CoA acyltransferase: KUV85_04335, KUV85_04390.
- OPC6-CoA <=> trans-2-Enoyl-OPC6-CoA. OPC6-CoA + FAD <=> trans-2-Enoyl-OPC6-CoA + FADH2 (R07892, EC 1.3.3.6). Catalysed by acyl-CoA oxidase: KUV85_15505.
- 3-Oxo-OPC6-CoA <=> OPC4-CoA. OPC4-CoA + Acetyl-CoA <=> CoA + 3-Oxo-OPC6-CoA (R07895, EC 2.3.1.16). Catalysed by acetyl-CoA acyltransferase: KUV85_04335, KUV85_04390.
- OPC4-CoA <=> trans-2-Enoyl-OPC4-CoA. OPC4-CoA + FAD <=> trans-2-Enoyl-OPC4-CoA + FADH2 (R07896, EC 1.3.3.6). Catalysed by acyl-CoA oxidase: KUV85_15505.
- 3-Oxo-OPC4-CoA <=> (+)-7-Isojasmonic acid CoA. (+)-7-Isojasmonic acid CoA + Acetyl-CoA <=> CoA + 3-Oxo-OPC4-CoA (R07899, EC 2.3.1.16). Catalysed by acetyl-CoA acyltransferase: KUV85_04335, KUV85_04390.
- Acetyl-CoA <=> Acetoacetyl-CoA. 2 Acetyl-CoA <=> CoA + Acetoacetyl-CoA (R00238, EC 2.3.1.16, 2.3.1.9). Catalysed by acetyl-CoA C-acetyltransferase: KUV85_01200, KUV85_03985, KUV85_04335, KUV85_04390, KUV85_04420, KUV85_07775, KUV85_12055, KUV85_12730, KUV85_14530, KUV85_14710, KUV85_14930.
- Chorismate <=> 2-Amino-2-deoxyisochorismate. 2-Amino-2-deoxyisochorismate + L-Glutamate <=> Chorismate + L-Glutamine (R08956, EC 2.6.1.86). Catalysed by 2-amino-4-deoxychorismate synthase: KUV85_12570.
- Glycolate + Oxygen <=> Glyoxylate + Hydrogen peroxide (R00475, EC 1.1.3.15). Catalysed by glycolate dehydrogenase FAD-linked subunit: KUV85_14885.
- Hydrogen peroxide <=> Oxygen. 2 Hydrogen peroxide <=> Oxygen + 2 H2O (R00009, EC 1.11.1.6). Catalysed by catalase: KUV85_13550.
- Glycine <=> L-Serine. 5,10-Methylenetetrahydrofolate + Glycine + H2O <=> Tetrahydrofolate + L-Serine (R00945, EC 2.1.2.1). Catalysed by glycine hydroxymethyltransferase: KUV85_06235.
- Hydroxypyruvate <=> D-Glycerate. D-Glycerate + NAD+ <=> Hydroxypyruvate + NADH + H+ (R01388, EC 1.1.1.26). Catalysed by glyoxylate reductase: KUV85_05195.
- Glycine <=> Ammonia. Glycine + Tetrahydrofolate + NAD+ <=> 5,10-Methylenetetrahydrofolate + Ammonia + CO2 + NADH + H+ (R01221, EC 1.4.1.27). Catalysed by glycine cleavage system P protein (glycine dehydrogenase): gcvP (KUV85_05345); dihydrolipoyl dehydrogenase: lpdA (KUV85_01350); glycine cleavage system T protein (aminomethyltransferase): gcvT (KUV85_06505); glycine cleavage system H protein: gcvH (KUV85_05370).
- 2-Methoxy-6-all-trans-polyprenyl-1,4-benzoquinol <=> 5-Methoxy-2-methyl-3-(all-trans-polyprenyl)benzene-1,4-diol. S-Adenosyl-L-methionine + 2-Methoxy-6-all-trans-polyprenyl-1,4-benzoquinol <=> S-Adenosyl-L-homocysteine + 5-Methoxy-2-methyl-3-(all-trans-polyprenyl)benzene-1,4-diol (R09737, EC 2.1.1.201). Catalysed by demethylmenaquinone methyltransferase / 2-methoxy-6-polyprenyl-1,4-benzoquinol methylase: KUV85_15945.
- D-Mannose 6-phosphate <=> D-Mannose 1-phosphate (R01818, EC 5.4.2.8). Catalysed by phosphomannomutase: KUV85_01315, KUV85_01650.
- D-Mannose 1-phosphate <=> GDP-mannose. GTP + D-Mannose 1-phosphate <=> Diphosphate + GDP-mannose (R00885, EC 2.7.7.13). Catalysed by mannose-1-phosphate guanylyltransferase: KUV85_01605.
- GDP-mannose <=> GDP-L-galactose (R00889, EC 5.1.3.18). Catalysed by GDP-D-mannose 3', 5'-epimerase: KUV85_16615.
- Anthraniloyl-CoA <=> 2-Methylquinolin-4-ol. Anthraniloyl-CoA + 2 Malonyl-CoA <=> 2-Methylquinolin-4-ol + 3 CO2 + 3 CoA (R12049, EC 2.3.1.-). Catalysed by acyl carrier protein: KUV85_07380.
- Indoleglycerol phosphate <=> Indole. Indoleglycerol phosphate <=> Indole + D-Glyceraldehyde 3-phosphate (R02340, EC 4.2.1.20). Catalysed by tryptophan synthase alpha chain: trpA; tryptophan synthase beta chain: trpB.
- L-Methionine <=> S-Adenosyl-L-methionine. Orthophosphate + Diphosphate + S-Adenosyl-L-methionine <=> ATP + L-Methionine + H2O (R00177, EC 2.5.1.6). Catalysed by S-adenosylmethionine synthetase: metK (KUV85_05750).
- dTDP-glucose <=> dTDP-4-oxo-6-deoxy-D-glucose. dTDP-glucose <=> dTDP-4-oxo-6-deoxy-D-glucose + H2O (R06513, EC 4.2.1.46). Catalysed by dTDP-glucose 4,6-dehydratase: rfbB (KUV85_16815).
- Fe-coproporphyrin III <=> Heme. Fe-coproporphyrin III + 2 Hydrogen peroxide <=> Heme + 2 CO2 + 4 H2O (R11522, EC 1.3.98.5). Catalysed by hydrogen peroxide-dependent heme synthase: KUV85_16995.
- L-Arogenate <=> L-Phenylalanine. L-Arogenate <=> L-Phenylalanine + H2O + CO2 (R00691, EC 4.2.1.51). Catalysed by prephenate dehydratase: KUV85_14285.
- 3-Dehydroshikimate <=> 3,4-Dihydroxybenzoate. 3-Dehydroshikimate <=> 3,4-Dihydroxybenzoate + H2O (R01627, EC 4.2.1.118). Catalysed by 3-dehydroshikimate dehydratase: KUV85_14670.
- Cadaverine => N-Hydroxycadaverine. Cadaverine + FADH2 + Oxygen <=> N-Hydroxycadaverine + FAD + H2O (R13598, EC 1.14.13.-). Catalysed by putrescine/cadaverine/1,3-diaminopropane N-hydroxylase: KUV85_05325.
- L-Histidine => Hercynine. L-Histidine + 3 S-Adenosyl-L-methionine + H+ <=> Hercynine + 3 S-Adenosyl-L-homocysteine (R01169, EC 2.1.1.44). Catalysed by L-histidine Nalpha-methyltransferase: egtD (KUV85_08465).
- trans,trans-Farnesyl diphosphate <=> di-trans,poly-cis-Undecaprenyl diphosphate. trans,trans-Farnesyl diphosphate + 8 Isopentenyl diphosphate <=> di-trans,poly-cis-Undecaprenyl diphosphate + 8 Diphosphate (R06447, EC 2.5.1.31). Catalysed by undecaprenyl diphosphate synthase: KUV85_07530.
- Lanosterol <=> 4,4-Dimethyl-5alpha-cholesta-8,14,24-trien-3beta-ol. Lanosterol + 6 Reduced ferredoxin + 6 H+ + 3 Oxygen <=> 4,4-Dimethyl-5alpha-cholesta-8,14,24-trien-3beta-ol + Formate + 6 Oxidized ferredoxin + 4 H2O (R12323, EC 1.14.15.36). Catalysed by sterol 14alpha-demethylase: KUV85_16450.
- Acyl-carrier protein + Malonyl-CoA <=> Malonyl-[acyl-carrier protein]. Malonyl-CoA + Acyl-carrier protein <=> CoA + Malonyl-[acyl-carrier protein] (R01626, EC 2.3.1.39). Catalysed by [acyl-carrier-protein] S-malonyltransferase: KUV85_07370.
- Ultra-long-chain mono-unsaturated trans-2-enoyl-[acyl-carrier protein] <=> Ultra-long-chain mono-unsaturated acyl-[acyl-carrier protein]. Ultra-long-chain mono-unsaturated acyl-[acyl-carrier protein] + NAD+ <=> Ultra-long-chain mono-unsaturated trans-2-enoyl-[acyl-carrier protein] + NADH + H+ (R13269, EC 1.3.1.118). Catalysed by meromycolic acid enoyl-[acyl-carrier protein] reductase: fabI (KUV85_04785).
- Ultra-long-chain di-unsaturated trans-2-enoyl-[acyl-carrier protein] <=> Ultra-long-chain di-unsaturated acyl-[acyl-carrier protein]. Ultra-long-chain di-unsaturated acyl-[acyl-carrier protein] + NAD+ <=> Ultra-long-chain di-unsaturated trans-2-enoyl-[acyl-carrier protein] + NADH + H+ (R13273, EC 1.3.1.118). Catalysed by meromycolic acid enoyl-[acyl-carrier protein] reductase: fabI.
- Acetyl-CoA <=> Malonyl-CoA. ATP + Acetyl-CoA + HCO3- <=> ADP + Orthophosphate + Malonyl-CoA (R00742, EC 6.4.1.2). Catalysed by acetyl-CoA/propionyl-CoA/long-chain acyl-CoA carboxylase, biotin carboxylase, biotin carboxyl carrier protein: KUV85_01435, KUV85_14155; acetyl-CoA/propionyl-CoA carboxylase carboxyl transferase subunit: KUV85_07390.
- Acetaldehyde <=> Acetate. Acetaldehyde + NAD+ + H2O <=> Acetate + NADH + H+ (R00710, EC 1.2.1.3). Catalysed by aldehyde dehydrogenase (NAD+): KUV85_01295, KUV85_09420, KUV85_16465.
- Acetate <=> Acetyl-CoA. ATP + Acetate + CoA <=> AMP + Diphosphate + Acetyl-CoA (R00235, EC 6.2.1.1). Catalysed by acetyl-CoA synthetase: acs (KUV85_12520).
- Propanoyl-CoA + Acetyl-CoA <=> 2-Methylacetoacetyl-CoA. Propanoyl-CoA + Acetyl-CoA <=> CoA + 2-Methylacetoacetyl-CoA (R00927, EC 2.3.1.16). Catalysed by acetyl-CoA acyltransferase: KUV85_04335, KUV85_04390.
- Acetaldehyde <=> Acetate. Acetaldehyde + NADP+ + H2O <=> Acetate + NADPH + H+ (R00711, EC 1.2.1.-). Catalysed by aldehyde dehydrogenase: KUV85_09805.
- Malonyl-CoA <=> Dodecanoyl-[acyl-carrier protein]. Malonyl-CoA + Acetyl-CoA <=> Dodecanoyl-[acyl-carrier protein] (R11671). Catalysed by 3-oxoacyl-[acyl-carrier protein] reductase: fabG (KUV85_00830), KUV85_03980, KUV85_04325, KUV85_04750, KUV85_04780, KUV85_14535, fabG (KUV85_14715), KUV85_14905, fabG (KUV85_16665); [acyl-carrier-protein] S-malonyltransferase: KUV85_07370.
- Pyruvate <=> Phosphoenolpyruvate. ATP + Pyruvate <=> ADP + Phosphoenolpyruvate (R00200, EC 2.7.1.40). Catalysed by pyruvate kinase: pyk (KUV85_03570).
